Secondary Metabolites: Valine and L-Leucine Biosynthesis from Pyruvate (SMP0455574)

Organism: Fusobacterium periodonticum 1_1_41FAA
Category: Metabolite Pathway / Metabolic
Propagated by homology from SMP0000994

Description:
The biosynthesis of Valine and L-leucine from pyruvic acid starts with pyruvic acid interacting with a hydrogen ion through a acetolactate synthase / acetohydroxybutanoate synthase resulting in a release of a carbon dioxide, a (S)-2-acetolactate. The latter compound then interacts with a hydrogen ion through a NADPH-driven acetohydroxy acid isomeroreductase resulting in the release of a NADP, a (R) 2,3-dihydroxy-3-methylvalerate. The latter compound is then dehydrated by a dihydroxy acid dehydratase resulting in the release of a water molecule an 3-methyl-2-oxovaleric acid. The 3-methyl-2-oxovaleric acid can produce an L-valine by interacting with a L-glutamic acid through a Valine Transaminase resulting in the release of a Oxoglutaric acid and a L-valine. The 3-methyl-2-oxovaleric acid then interacts with an acetyl-CoA and a water molecule through a 2-isopropylmalate synthase resulting in the release of a hydrogen ion, a Coenzyme A and a 2-Isopropylmalic acid. The isopropylimalic acid is then hydrated by interacting with a isopropylmalate isomerase resulting in a 3-isopropylmalate. This compound then interacts with an NAD driven 3-isopropylmalate dehydrogenase resulting in a NADH, a hydrogen ion and a 2-isopropyl-3-oxosuccinate. The latter compound then interacts with hydrogen ion spontaneously resulting in a carbon dioxide and a ketoleucine. The ketoleucine then interacts with a L-glutamic acid through a branched-chain amino-acid aminotransferase resulting in the oxoglutaric acid and L-leucine.